One subsystem of The Consensus Genome-Scale Metabolic Model of Yeast (uditakankananonononono/weird-11-ai-evolved-biofactories), a genome-scale metabolic model of Saccharomyces cerevisiae S288C: 213 reactions and 31 genes (part 1 of 2).

1. 4PP-IP5 depyrophosphorylation to IP6, EC 2.7.4.21, 2.7.4.24, 3.6.1.52, 3.6.1.60
   4-diphospho-1D-myo-inositol pentakisphosphate + H2O -> H+ + myo-inositol hexakisphosphate + phosphate  (cytoplasm)
   Genes: VIP1 or DDP1
   Evidence: PMID 17412958
   Note: model.S(601,56) curated (PR #222) | rxnDirection curated (PR #227)

2. 5-diphosphoinositol-1,2,3,4,6-pentakisphosphate diphosphohydrolase, EC 3.6.1.52, 3.6.1.60
   5-diphospho-1D-myo-inositol pentakisphosphate + H2O -> H+ + myo-inositol hexakisphosphate + phosphate  (cytoplasm)
   Genes: DDP1
   Evidence: PMID 10419486
   Note: model.S(601,65) curated (PR #222)

3. 5PP-IP5 pyrophosphorylation to 4,5-PP2-IP4, EC 2.7.4.21, 2.7.4.24
   5-diphospho-1D-myo-inositol pentakisphosphate + 2 H+ + phosphate <-> 4,5-bis(diphospho)-1D-myo-inositol tetrakisphosphate + H2O  (cytoplasm)
   Genes: VIP1
   Evidence: PMID 17412958

4. 5PP-IP5 pyrophosphorylation to 5,6-PP2-IP4, EC 2.7.4.21, 2.7.4.24
   5-diphospho-1D-myo-inositol pentakisphosphate + 2 H+ + phosphate <-> 5,6-bis(diphospho)-1D-myo-inositol tetrakisphosphate + H2O  (cytoplasm)
   Genes: VIP1
   Evidence: PMID 17412958

5. diphosphoinositol-1,3,4,6-tetrakisphosphate diphosphohydrolase, EC 3.6.1.52, 3.6.1.60
   5,6-bis(diphospho)-1D-myo-inositol tetrakisphosphate + 3 H2O -> 3 H+ + myo-inositol 1,3,4,5,6-pentakisphosphate + 3 phosphate  (cytoplasm)
   Genes: DDP1
   Evidence: PMID 10419486
   Note: model.S(601,314) curated (PR #222)

6. 6PP-IP5 depyrophosphorylation to IP6, EC 2.7.4.21, 2.7.4.24, 3.6.1.52, 3.6.1.60
   6-diphospho-1D-myo-inositol pentakisphosphate + H2O -> H+ + myo-inositol hexakisphosphate + phosphate  (cytoplasm)
   Genes: VIP1 or DDP1
   Evidence: PMID 17412958
   Note: model.S(601,75) curated (PR #222) | rxnDirection curated (PR #227)

7. myo-inositol-1-phosphate synthase, EC 5.5.1.4
   D-glucose 6-phosphate -> 1D-myo-inositol 1-phosphate  (cytoplasm)
   Genes: INO1

8. myo-inositol 1-phosphatase, EC 3.1.3.25
   1D-myo-inositol 1-phosphate + H2O -> myo-inositol + phosphate  (cytoplasm)
   Genes: INM2 or INM1
   Evidence: PMID 10844654

9. PI synthase (1-16:0, 2-16:1), ER membrane, EC 2.7.8.11
   CDP-diacylglycerol (1-16:0, 2-16:1) + myo-inositol -> 2 H+ + CMP + 1-phosphatidyl-1D-myo-inositol (1-16:0, 2-16:1)  (endoplasmic reticulum membrane)
   Genes: PIS1
   Evidence: PMID 22345606
   Note: model.S(1281,1146) curated (PR #222)

10. PI synthase (1-16:1, 2-16:1), ER membrane, EC 2.7.8.11
   CDP-diacylglycerol (1-16:1, 2-16:1) + myo-inositol -> 2 H+ + CMP + 1-phosphatidyl-1D-myo-inositol (1-16:1, 2-16:1)  (endoplasmic reticulum membrane)
   Genes: PIS1
   Evidence: PMID 22345606
   Note: model.S(1281,1147) curated (PR #222)

11. PI synthase (1-18:0, 2-16:1), ER membrane, EC 2.7.8.11
   CDP-diacylglycerol (1-18:0, 2-16:1) + myo-inositol -> 2 H+ + CMP + 1-phosphatidyl-1D-myo-inositol (1-18:0, 2-16:1)  (endoplasmic reticulum membrane)
   Genes: PIS1
   Evidence: PMID 22345606
   Note: model.S(1281,1148) curated (PR #222)

12. PI synthase (1-18:1, 2-16:1), ER membrane, EC 2.7.8.11
   CDP-diacylglycerol (1-18:1, 2-16:1) + myo-inositol -> 2 H+ + CMP + 1-phosphatidyl-1D-myo-inositol (1-18:1, 2-16:1)  (endoplasmic reticulum membrane)
   Genes: PIS1
   Evidence: PMID 22345606
   Note: model.S(1281,1149) curated (PR #222)

13. PI synthase (1-16:0, 2-18:1), ER membrane, EC 2.7.8.11
   CDP-diacylglycerol (1-16:0, 2-18:1) + myo-inositol -> 2 H+ + CMP + 1-phosphatidyl-1D-myo-inositol (1-16:0, 2-18:1)  (endoplasmic reticulum membrane)
   Genes: PIS1
   Evidence: PMID 22345606
   Note: model.S(1281,1150) curated (PR #222)

14. PI synthase (1-16:1, 2-18:1), ER membrane, EC 2.7.8.11
   CDP-diacylglycerol (1-16:1, 2-18:1) + myo-inositol -> 2 H+ + CMP + 1-phosphatidyl-1D-myo-inositol (1-16:1, 2-18:1)  (endoplasmic reticulum membrane)
   Genes: PIS1
   Evidence: PMID 22345606
   Note: model.S(1281,1151) curated (PR #222)

15. PI synthase (1-18:0, 2-18:1), ER membrane, EC 2.7.8.11
   CDP-diacylglycerol (1-18:0, 2-18:1) + myo-inositol -> 2 H+ + CMP + 1-phosphatidyl-1D-myo-inositol (1-18:0, 2-18:1)  (endoplasmic reticulum membrane)
   Genes: PIS1
   Evidence: PMID 22345606
   Note: model.S(1281,1152) curated (PR #222)

16. PI synthase (1-18:1, 2-18:1), ER membrane, EC 2.7.8.11
   CDP-diacylglycerol (1-18:1, 2-18:1) + myo-inositol -> 2 H+ + CMP + 1-phosphatidyl-1D-myo-inositol (1-18:1, 2-18:1)  (endoplasmic reticulum membrane)
   Genes: PIS1
   Evidence: PMID 22345606
   Note: model.S(1281,1153) curated (PR #222)

17. phosphatidylinositol 4-kinase (1-16:0, 2-16:1), vacuolar membrane, EC 2.7.1.67
   H+ + 1-phosphatidyl-1D-myo-inositol (1-16:0, 2-16:1) + ATP -> ADP + 1-phosphatidyl-1D-myo-inositol 4-phosphate (1-16:0, 2-16:1)  (vacuolar membrane)
   Genes: LSB6
   Evidence: PMID 22345606
   Note: model.S(1658,1512) curated (PR #222)

18. phosphatidylinositol 4-kinase (1-16:1, 2-16:1), vacuolar membrane, EC 2.7.1.67
   H+ + ATP + 1-phosphatidyl-1D-myo-inositol (1-16:1, 2-16:1) -> ADP + 1-phosphatidyl-1D-myo-inositol 4-phosphate (1-16:1, 2-16:1)  (vacuolar membrane)
   Genes: LSB6
   Evidence: PMID 22345606
   Note: model.S(1658,1513) curated (PR #222)

19. phosphatidylinositol 4-kinase (1-18:0, 2-16:1), vacuolar membrane, EC 2.7.1.67
   H+ + ATP + 1-phosphatidyl-1D-myo-inositol (1-18:0, 2-16:1) -> ADP + 1-phosphatidyl-1D-myo-inositol 4-phosphate (1-18:0, 2-16:1)  (vacuolar membrane)
   Genes: LSB6
   Evidence: PMID 22345606
   Note: model.S(1658,1514) curated (PR #222)

20. phosphatidylinositol 4-kinase (1-18:1, 2-16:1), vacuolar membrane, EC 2.7.1.67
   H+ + ATP + 1-phosphatidyl-1D-myo-inositol (1-18:1, 2-16:1) -> ADP + 1-phosphatidyl-1D-myo-inositol 4-phosphate (1-18:1, 2-16:1)  (vacuolar membrane)
   Genes: LSB6
   Evidence: PMID 22345606
   Note: model.S(1658,1515) curated (PR #222)

21. phosphatidylinositol 4-kinase (1-16:0, 2-18:1), vacuolar membrane, EC 2.7.1.67
   H+ + ATP + 1-phosphatidyl-1D-myo-inositol (1-16:0, 2-18:1) -> ADP + 1-phosphatidyl-1D-myo-inositol 4-phosphate (1-16:0, 2-18:1)  (vacuolar membrane)
   Genes: LSB6
   Evidence: PMID 22345606
   Note: model.S(1658,1516) curated (PR #222)

22. phosphatidylinositol 4-kinase (1-16:1, 2-18:1), vacuolar membrane, EC 2.7.1.67
   H+ + ATP + 1-phosphatidyl-1D-myo-inositol (1-16:1, 2-18:1) -> ADP + 1-phosphatidyl-1D-myo-inositol 4-phosphate (1-16:1, 2-18:1)  (vacuolar membrane)
   Genes: LSB6
   Evidence: PMID 22345606
   Note: model.S(1658,1517) curated (PR #222)

23. phosphatidylinositol 4-kinase (1-18:0, 2-18:1), vacuolar membrane, EC 2.7.1.67
   H+ + ATP + 1-phosphatidyl-1D-myo-inositol (1-18:0, 2-18:1) -> ADP + 1-phosphatidyl-1D-myo-inositol 4-phosphate (1-18:0, 2-18:1)  (vacuolar membrane)
   Genes: LSB6
   Evidence: PMID 22345606
   Note: model.S(1658,1518) curated (PR #222)

24. phosphatidylinositol 4-kinase (1-18:1, 2-18:1), vacuolar membrane, EC 2.7.1.67
   H+ + ATP + 1-phosphatidyl-1D-myo-inositol (1-18:1, 2-18:1) -> ADP + 1-phosphatidyl-1D-myo-inositol 4-phosphate (1-18:1, 2-18:1)  (vacuolar membrane)
   Genes: LSB6
   Evidence: PMID 22345606
   Note: model.S(1658,1519) curated (PR #222)

25. phosphatidylinositol 4-kinase (1-16:0, 2-16:1), nucleus, EC 2.7.1.67
   ATP + H+ + 1-phosphatidyl-1D-myo-inositol (1-16:0, 2-16:1) -> ADP + 1-phosphatidyl-1D-myo-inositol 4-phosphate (1-16:0, 2-16:1)  (nucleus)
   Genes: PIK1
   Evidence: PMID 22345606
   Note: model.S(607,1528) curated (PR #222)

26. PI 4-P 5-kinase (1-16:0, 2-16:1), nucleus, EC 2.7.1.68
   ATP + H+ + 1-phosphatidyl-1D-myo-inositol 4-phosphate (1-16:0, 2-16:1) -> ADP + 1-phosphatidyl-1D-myo-inositol 4,5-bisphosphate (1-16:0, 2-16:1)  (nucleus)
   Genes: MSS4
   Evidence: PMID 22345606
   Note: model.S(607,1544) curated (PR #222)

27. PI 4,5-P2 phospholipase C (1-16:0, 2-16:1), nucleus, EC 3.1.4.11
   H2O + 1-phosphatidyl-1D-myo-inositol 4,5-bisphosphate (1-16:0, 2-16:1) -> 1D-myo-inositol 1,4,5-trisphosphate + 6 H+ + diglyceride (1-16:0, 2-16:1)  (nucleus)
   Genes: PLC1
   Evidence: PMID 17382260
   Note: model.S(607,1764) curated (PR #222)

28. inositol-1,4,5-triphosphate 6-kinase, nucleus, EC 2.7.1.151
   1D-myo-inositol 1,4,5-trisphosphate + ATP -> 1D-myo-inositol 1,4,5,6-tetrakisphosphate + ADP + H+  (nucleus)
   Genes: ARG82
   Evidence: PMID 11956213
   Note: model.S(607,459) curated (PR #222)

29. inositol-1,4,5,6- tetrakisphosphate 3-kinase, nucleus, EC 2.7.1.151
   1D-myo-inositol 1,4,5,6-tetrakisphosphate + ATP -> ADP + H+ + myo-inositol 1,3,4,5,6-pentakisphosphate  (nucleus)
   Genes: ARG82
   Evidence: PMID 11956213
   Note: model.S(607,458) curated (PR #222)

30. inositol-1,3,4,5,6-pentakisphosphate 2-kinase, EC 2.7.1.158
   ATP + myo-inositol 1,3,4,5,6-pentakisphosphate -> ADP + H+ + myo-inositol hexakisphosphate  (nucleus)
   Genes: IPK1
   Evidence: PMID 10960485
   Note: model.S(607,456) curated (PR #222)

31. inositol-1,4,5-trisphosphate 3-kinase, nucleus, EC 2.7.1.151
   1D-myo-inositol 1,4,5-trisphosphate + ATP -> 1D-myo-inositol 1,3,4,5-tetrakisphosphate + ADP + H+  (nucleus)
   Genes: ARG82
   Evidence: PMID 11956213
   Note: model.S(607,460) curated (PR #222)

32. inositol-1,3,4,5-triphosphate 6-kinase, nucleus, EC 2.7.1.151
   1D-myo-inositol 1,3,4,5-tetrakisphosphate + ATP -> ADP + H+ + myo-inositol 1,3,4,5,6-pentakisphosphate  (nucleus)
   Genes: ARG82
   Evidence: PMID 11956213
   Note: model.S(607,457) curated (PR #222)

33. phosphatidylinositol 4-kinase (1-16:1, 2-16:1), nucleus, EC 2.7.1.67
   ATP + H+ + 1-phosphatidyl-1D-myo-inositol (1-16:1, 2-16:1) -> ADP + 1-phosphatidyl-1D-myo-inositol 4-phosphate (1-16:1, 2-16:1)  (nucleus)
   Genes: PIK1
   Evidence: PMID 22345606
   Note: model.S(607,1529) curated (PR #222)

34. PI 4-P 5-kinase (1-16:1, 2-16:1), nucleus, EC 2.7.1.68
   ATP + H+ + 1-phosphatidyl-1D-myo-inositol 4-phosphate (1-16:1, 2-16:1) -> ADP + 1-phosphatidyl-1D-myo-inositol 4,5-bisphosphate (1-16:1, 2-16:1)  (nucleus)
   Genes: MSS4
   Evidence: PMID 22345606
   Note: model.S(607,1545) curated (PR #222)

35. PI 4,5-P2 phospholipase C (1-16:1, 2-16:1), nucleus, EC 3.1.4.11
   H2O + 1-phosphatidyl-1D-myo-inositol 4,5-bisphosphate (1-16:1, 2-16:1) -> 1D-myo-inositol 1,4,5-trisphosphate + 6 H+ + diglyceride (1-16:1, 2-16:1)  (nucleus)
   Genes: PLC1
   Evidence: PMID 17382260
   Note: model.S(607,1765) curated (PR #222)

36. phosphatidylinositol 4-kinase (1-18:0, 2-16:1), nucleus, EC 2.7.1.67
   ATP + H+ + 1-phosphatidyl-1D-myo-inositol (1-18:0, 2-16:1) -> ADP + 1-phosphatidyl-1D-myo-inositol 4-phosphate (1-18:0, 2-16:1)  (nucleus)
   Genes: PIK1
   Evidence: PMID 22345606
   Note: model.S(607,1530) curated (PR #222)

37. PI 4-P 5-kinase (1-18:0, 2-16:1), nucleus, EC 2.7.1.68
   ATP + H+ + 1-phosphatidyl-1D-myo-inositol 4-phosphate (1-18:0, 2-16:1) -> ADP + 1-phosphatidyl-1D-myo-inositol 4,5-bisphosphate (1-18:0, 2-16:1)  (nucleus)
   Genes: MSS4
   Evidence: PMID 22345606
   Note: model.S(607,1546) curated (PR #222)

38. PI 4,5-P2 phospholipase C (1-18:0, 2-16:1), nucleus, EC 3.1.4.11
   H2O + 1-phosphatidyl-1D-myo-inositol 4,5-bisphosphate (1-18:0, 2-16:1) -> 1D-myo-inositol 1,4,5-trisphosphate + 6 H+ + diglyceride (1-18:0, 2-16:1)  (nucleus)
   Genes: PLC1
   Evidence: PMID 17382260
   Note: model.S(607,1766) curated (PR #222)

39. phosphatidylinositol 4-kinase (1-18:1, 2-16:1), nucleus, EC 2.7.1.67
   ATP + H+ + 1-phosphatidyl-1D-myo-inositol (1-18:1, 2-16:1) -> ADP + 1-phosphatidyl-1D-myo-inositol 4-phosphate (1-18:1, 2-16:1)  (nucleus)
   Genes: PIK1
   Evidence: PMID 22345606
   Note: model.S(607,1531) curated (PR #222)

40. PI 4-P 5-kinase (1-18:1, 2-16:1), nucleus, EC 2.7.1.68
   ATP + H+ + 1-phosphatidyl-1D-myo-inositol 4-phosphate (1-18:1, 2-16:1) -> ADP + 1-phosphatidyl-1D-myo-inositol 4,5-bisphosphate (1-18:1, 2-16:1)  (nucleus)
   Genes: MSS4
   Evidence: PMID 22345606
   Note: model.S(607,1547) curated (PR #222)

41. PI 4,5-P2 phospholipase C (1-18:1, 2-16:1), nucleus, EC 3.1.4.11
   H2O + 1-phosphatidyl-1D-myo-inositol 4,5-bisphosphate (1-18:1, 2-16:1) -> 1D-myo-inositol 1,4,5-trisphosphate + 6 H+ + diglyceride (1-18:1, 2-16:1)  (nucleus)
   Genes: PLC1
   Evidence: PMID 17382260
   Note: model.S(607,1767) curated (PR #222)

42. phosphatidylinositol 4-kinase (1-16:0, 2-18:1), nucleus, EC 2.7.1.67
   ATP + H+ + 1-phosphatidyl-1D-myo-inositol (1-16:0, 2-18:1) -> ADP + 1-phosphatidyl-1D-myo-inositol 4-phosphate (1-16:0, 2-18:1)  (nucleus)
   Genes: PIK1
   Evidence: PMID 22345606
   Note: model.S(607,1532) curated (PR #222)

43. PI 4-P 5-kinase (1-16:0, 2-18:1), nucleus, EC 2.7.1.68
   ATP + H+ + 1-phosphatidyl-1D-myo-inositol 4-phosphate (1-16:0, 2-18:1) -> ADP + 1-phosphatidyl-1D-myo-inositol 4,5-bisphosphate (1-16:0, 2-18:1)  (nucleus)
   Genes: MSS4
   Evidence: PMID 22345606
   Note: model.S(607,1548) curated (PR #222)

44. PI 4,5-P2 phospholipase C (1-16:0, 2-18:1), nucleus, EC 3.1.4.11
   H2O + 1-phosphatidyl-1D-myo-inositol 4,5-bisphosphate (1-16:0, 2-18:1) -> 1D-myo-inositol 1,4,5-trisphosphate + 6 H+ + diglyceride (1-16:0, 2-18:1)  (nucleus)
   Genes: PLC1
   Evidence: PMID 17382260
   Note: model.S(607,1768) curated (PR #222)

45. phosphatidylinositol 4-kinase (1-16:1, 2-18:1), nucleus, EC 2.7.1.67
   ATP + H+ + 1-phosphatidyl-1D-myo-inositol (1-16:1, 2-18:1) -> ADP + 1-phosphatidyl-1D-myo-inositol 4-phosphate (1-16:1, 2-18:1)  (nucleus)
   Genes: PIK1
   Evidence: PMID 22345606
   Note: model.S(607,1533) curated (PR #222)

46. PI 4-P 5-kinase (1-16:1, 2-18:1), nucleus, EC 2.7.1.68
   ATP + H+ + 1-phosphatidyl-1D-myo-inositol 4-phosphate (1-16:1, 2-18:1) -> ADP + 1-phosphatidyl-1D-myo-inositol 4,5-bisphosphate (1-16:1, 2-18:1)  (nucleus)
   Genes: MSS4
   Evidence: PMID 22345606
   Note: model.S(607,1549) curated (PR #222)

47. PI 4,5-P2 phospholipase C (1-16:1, 2-18:1), nucleus, EC 3.1.4.11
   H2O + 1-phosphatidyl-1D-myo-inositol 4,5-bisphosphate (1-16:1, 2-18:1) -> 1D-myo-inositol 1,4,5-trisphosphate + 6 H+ + diglyceride (1-16:1, 2-18:1)  (nucleus)
   Genes: PLC1
   Evidence: PMID 17382260
   Note: model.S(607,1769) curated (PR #222)

48. phosphatidylinositol 4-kinase (1-18:0, 2-18:1), nucleus, EC 2.7.1.67
   ATP + H+ + 1-phosphatidyl-1D-myo-inositol (1-18:0, 2-18:1) -> ADP + 1-phosphatidyl-1D-myo-inositol 4-phosphate (1-18:0, 2-18:1)  (nucleus)
   Genes: PIK1
   Evidence: PMID 22345606
   Note: model.S(607,1534) curated (PR #222)

49. PI 4-P 5-kinase (1-18:0, 2-18:1), nucleus, EC 2.7.1.68
   ATP + H+ + 1-phosphatidyl-1D-myo-inositol 4-phosphate (1-18:0, 2-18:1) -> ADP + 1-phosphatidyl-1D-myo-inositol 4,5-bisphosphate (1-18:0, 2-18:1)  (nucleus)
   Genes: MSS4
   Evidence: PMID 22345606
   Note: model.S(607,1550) curated (PR #222)

50. PI 4,5-P2 phospholipase C (1-18:0, 2-18:1), nucleus, EC 3.1.4.11
   H2O + 1-phosphatidyl-1D-myo-inositol 4,5-bisphosphate (1-18:0, 2-18:1) -> 1D-myo-inositol 1,4,5-trisphosphate + 6 H+ + diglyceride (1-18:0, 2-18:1)  (nucleus)
   Genes: PLC1
   Evidence: PMID 17382260
   Note: model.S(607,1770) curated (PR #222)

51. phosphatidylinositol 4-kinase (1-18:1, 2-18:1), nucleus, EC 2.7.1.67
   ATP + H+ + 1-phosphatidyl-1D-myo-inositol (1-18:1, 2-18:1) -> ADP + 1-phosphatidyl-1D-myo-inositol 4-phosphate (1-18:1, 2-18:1)  (nucleus)
   Genes: PIK1
   Evidence: PMID 22345606
   Note: model.S(607,1535) curated (PR #222)

52. PI 4-P 5-kinase (1-18:1, 2-18:1), nucleus, EC 2.7.1.68
   ATP + H+ + 1-phosphatidyl-1D-myo-inositol 4-phosphate (1-18:1, 2-18:1) -> ADP + 1-phosphatidyl-1D-myo-inositol 4,5-bisphosphate (1-18:1, 2-18:1)  (nucleus)
   Genes: MSS4
   Evidence: PMID 22345606
   Note: model.S(607,1551) curated (PR #222)

53. PI 4,5-P2 phospholipase C (1-18:1, 2-18:1), nucleus, EC 3.1.4.11
   H2O + 1-phosphatidyl-1D-myo-inositol 4,5-bisphosphate (1-18:1, 2-18:1) -> 1D-myo-inositol 1,4,5-trisphosphate + 6 H+ + diglyceride (1-18:1, 2-18:1)  (nucleus)
   Genes: PLC1
   Evidence: PMID 17382260
   Note: model.S(607,1771) curated (PR #222)

54. phosphatidylinositol 3-kinase (1-16:0, 2-16:1), vacuolar membrane, EC 2.7.1.137, 2.7.11.1
   H+ + 1-phosphatidyl-1D-myo-inositol (1-16:0, 2-16:1) + ATP -> ADP + 1-phosphatidyl-1D-myo-inositol 3-phosphate (1-16:0, 2-16:1)  (vacuolar membrane)
   Genes: (VPS15 and VPS34) or (VPS15 and VPS34 and VPS30 and VPS38) or (VPS15 and VPS34 and ATG14 and VPS30 and ATG38)
   Evidence: PMID 22345606
   Note: model.S(1658,1536) curated (PR #222)

55. PI 3-P 5-kinase (1-16:0, 2-16:1), vacuolar membrane, EC 2.7.1.150
   H+ + ATP + 1-phosphatidyl-1D-myo-inositol 3-phosphate (1-16:0, 2-16:1) -> ADP + 1-phosphatidyl-1D-myo-inositol 3,5-bisphosphate (1-16:0, 2-16:1)  (vacuolar membrane)
   Genes: FAB1
   Evidence: PMID 22345606
   Note: model.S(1658,1560) curated (PR #222)

56. PI 3,5-P2 phosphatase (1-16:0, 2-16:1), vacuolar membrane, EC 3.1.3.-
   H2O + 1-phosphatidyl-1D-myo-inositol 3,5-bisphosphate (1-16:0, 2-16:1) -> phosphate + 2 H+ + 1-phosphatidyl-1D-myo-inositol 3-phosphate (1-16:0, 2-16:1)  (vacuolar membrane)
   Genes: FAB1 and FIG4 and ATG18 and VAC7 and VAC14
   Evidence: PMID 22345606
   Note: model.S(1658,1890) curated (PR #222)

57. phosphatidylinositol 3-kinase (1-16:1, 2-16:1), vacuolar membrane, EC 2.7.1.137, 2.7.11.1
   H+ + ATP + 1-phosphatidyl-1D-myo-inositol (1-16:1, 2-16:1) -> ADP + 1-phosphatidyl-1D-myo-inositol 3-phosphate (1-16:1, 2-16:1)  (vacuolar membrane)
   Genes: (VPS15 and VPS34) or (VPS15 and VPS34 and VPS30 and VPS38) or (VPS15 and VPS34 and ATG14 and VPS30 and ATG38)
   Evidence: PMID 22345606
   Note: model.S(1658,1537) curated (PR #222)

58. PI 3-P 5-kinase (1-16:1, 2-16:1), vacuolar membrane, EC 2.7.1.150
   H+ + ATP + 1-phosphatidyl-1D-myo-inositol 3-phosphate (1-16:1, 2-16:1) -> ADP + 1-phosphatidyl-1D-myo-inositol 3,5-bisphosphate (1-16:1, 2-16:1)  (vacuolar membrane)
   Genes: FAB1
   Evidence: PMID 22345606
   Note: model.S(1658,1561) curated (PR #222)

59. PI 3,5-P2 phosphatase (1-16:1, 2-16:1), vacuolar membrane, EC 3.1.3.-
   H2O + 1-phosphatidyl-1D-myo-inositol 3,5-bisphosphate (1-16:1, 2-16:1) -> phosphate + 2 H+ + 1-phosphatidyl-1D-myo-inositol 3-phosphate (1-16:1, 2-16:1)  (vacuolar membrane)
   Genes: FAB1 and FIG4 and ATG18 and VAC7 and VAC14
   Evidence: PMID 22345606
   Note: model.S(1658,1891) curated (PR #222)

60. phosphatidylinositol 3-kinase (1-18:0, 2-16:1), vacuolar membrane, EC 2.7.1.137, 2.7.11.1
   H+ + ATP + 1-phosphatidyl-1D-myo-inositol (1-18:0, 2-16:1) -> ADP + 1-phosphatidyl-1D-myo-inositol 3-phosphate (1-18:0, 2-16:1)  (vacuolar membrane)
   Genes: (VPS15 and VPS34) or (VPS15 and VPS34 and VPS30 and VPS38) or (VPS15 and VPS34 and ATG14 and VPS30 and ATG38)
   Evidence: PMID 22345606
   Note: model.S(1658,1538) curated (PR #222)

61. PI 3-P 5-kinase (1-18:0, 2-16:1), vacuolar membrane, EC 2.7.1.150
   H+ + ATP + 1-phosphatidyl-1D-myo-inositol 3-phosphate (1-18:0, 2-16:1) -> ADP + 1-phosphatidyl-1D-myo-inositol 3,5-bisphosphate (1-18:0, 2-16:1)  (vacuolar membrane)
   Genes: FAB1
   Evidence: PMID 22345606
   Note: model.S(1658,1562) curated (PR #222)

62. PI 3,5-P2 phosphatase (1-18:0, 2-16:1), vacuolar membrane, EC 3.1.3.-
   H2O + 1-phosphatidyl-1D-myo-inositol 3,5-bisphosphate (1-18:0, 2-16:1) -> phosphate + 2 H+ + 1-phosphatidyl-1D-myo-inositol 3-phosphate (1-18:0, 2-16:1)  (vacuolar membrane)
   Genes: FAB1 and FIG4 and ATG18 and VAC7 and VAC14
   Evidence: PMID 22345606
   Note: model.S(1658,1892) curated (PR #222)

63. phosphatidylinositol 3-kinase (1-18:1, 2-16:1), vacuolar membrane, EC 2.7.1.137, 2.7.11.1
   H+ + ATP + 1-phosphatidyl-1D-myo-inositol (1-18:1, 2-16:1) -> ADP + 1-phosphatidyl-1D-myo-inositol 3-phosphate (1-18:1, 2-16:1)  (vacuolar membrane)
   Genes: (VPS15 and VPS34) or (VPS15 and VPS34 and VPS30 and VPS38) or (VPS15 and VPS34 and ATG14 and VPS30 and ATG38)
   Evidence: PMID 22345606
   Note: model.S(1658,1539) curated (PR #222)

64. PI 3-P 5-kinase (1-18:1, 2-16:1), vacuolar membrane, EC 2.7.1.150
   H+ + ATP + 1-phosphatidyl-1D-myo-inositol 3-phosphate (1-18:1, 2-16:1) -> ADP + 1-phosphatidyl-1D-myo-inositol 3,5-bisphosphate (1-18:1, 2-16:1)  (vacuolar membrane)
   Genes: FAB1
   Evidence: PMID 22345606
   Note: model.S(1658,1563) curated (PR #222)

65. PI 3,5-P2 phosphatase (1-18:1, 2-16:1), vacuolar membrane, EC 3.1.3.-
   H2O + 1-phosphatidyl-1D-myo-inositol 3,5-bisphosphate (1-18:1, 2-16:1) -> phosphate + 2 H+ + 1-phosphatidyl-1D-myo-inositol 3-phosphate (1-18:1, 2-16:1)  (vacuolar membrane)
   Genes: FAB1 and FIG4 and ATG18 and VAC7 and VAC14
   Evidence: PMID 22345606
   Note: model.S(1658,1893) curated (PR #222)

66. phosphatidylinositol 3-kinase (1-16:0, 2-18:1), vacuolar membrane, EC 2.7.1.137, 2.7.11.1
   H+ + ATP + 1-phosphatidyl-1D-myo-inositol (1-16:0, 2-18:1) -> ADP + 1-phosphatidyl-1D-myo-inositol 3-phosphate (1-16:0, 2-18:1)  (vacuolar membrane)
   Genes: (VPS15 and VPS34) or (VPS15 and VPS34 and VPS30 and VPS38) or (VPS15 and VPS34 and ATG14 and VPS30 and ATG38)
   Evidence: PMID 22345606
   Note: model.S(1658,1540) curated (PR #222)

67. PI 3-P 5-kinase (1-16:0, 2-18:1), vacuolar membrane, EC 2.7.1.150
   H+ + ATP + 1-phosphatidyl-1D-myo-inositol 3-phosphate (1-16:0, 2-18:1) -> ADP + 1-phosphatidyl-1D-myo-inositol 3,5-bisphosphate (1-16:0, 2-18:1)  (vacuolar membrane)
   Genes: FAB1
   Evidence: PMID 22345606
   Note: model.S(1658,1564) curated (PR #222)

68. PI 3,5-P2 phosphatase (1-16:0, 2-18:1), vacuolar membrane, EC 3.1.3.-
   H2O + 1-phosphatidyl-1D-myo-inositol 3,5-bisphosphate (1-16:0, 2-18:1) -> phosphate + 2 H+ + 1-phosphatidyl-1D-myo-inositol 3-phosphate (1-16:0, 2-18:1)  (vacuolar membrane)
   Genes: FAB1 and FIG4 and ATG18 and VAC7 and VAC14
   Evidence: PMID 22345606
   Note: model.S(1658,1894) curated (PR #222)

69. phosphatidylinositol 3-kinase (1-16:1, 2-18:1), vacuolar membrane, EC 2.7.1.137, 2.7.11.1
   H+ + ATP + 1-phosphatidyl-1D-myo-inositol (1-16:1, 2-18:1) -> ADP + 1-phosphatidyl-1D-myo-inositol 3-phosphate (1-16:1, 2-18:1)  (vacuolar membrane)
   Genes: (VPS15 and VPS34) or (VPS15 and VPS34 and VPS30 and VPS38) or (VPS15 and VPS34 and ATG14 and VPS30 and ATG38)
   Evidence: PMID 22345606
   Note: model.S(1658,1541) curated (PR #222)

70. PI 3-P 5-kinase (1-16:1, 2-18:1), vacuolar membrane, EC 2.7.1.150
   H+ + ATP + 1-phosphatidyl-1D-myo-inositol 3-phosphate (1-16:1, 2-18:1) -> ADP + 1-phosphatidyl-1D-myo-inositol 3,5-bisphosphate (1-16:1, 2-18:1)  (vacuolar membrane)
   Genes: FAB1
   Evidence: PMID 22345606
   Note: model.S(1658,1565) curated (PR #222)

71. PI 3,5-P2 phosphatase (1-16:1, 2-18:1), vacuolar membrane, EC 3.1.3.-
   H2O + 1-phosphatidyl-1D-myo-inositol 3,5-bisphosphate (1-16:1, 2-18:1) -> phosphate + 2 H+ + 1-phosphatidyl-1D-myo-inositol 3-phosphate (1-16:1, 2-18:1)  (vacuolar membrane)
   Genes: FAB1 and FIG4 and ATG18 and VAC7 and VAC14
   Evidence: PMID 22345606
   Note: model.S(1658,1895) curated (PR #222)

72. phosphatidylinositol 3-kinase (1-18:0, 2-18:1), vacuolar membrane, EC 2.7.1.137, 2.7.11.1
   H+ + ATP + 1-phosphatidyl-1D-myo-inositol (1-18:0, 2-18:1) -> ADP + 1-phosphatidyl-1D-myo-inositol 3-phosphate (1-18:0, 2-18:1)  (vacuolar membrane)
   Genes: (VPS15 and VPS34) or (VPS15 and VPS34 and VPS30 and VPS38) or (VPS15 and VPS34 and ATG14 and VPS30 and ATG38)
   Evidence: PMID 22345606
   Note: model.S(1658,1542) curated (PR #222)

73. PI 3-P 5-kinase (1-18:0, 2-18:1), vacuolar membrane, EC 2.7.1.150
   H+ + ATP + 1-phosphatidyl-1D-myo-inositol 3-phosphate (1-18:0, 2-18:1) -> ADP + 1-phosphatidyl-1D-myo-inositol 3,5-bisphosphate (1-18:0, 2-18:1)  (vacuolar membrane)
   Genes: FAB1
   Evidence: PMID 22345606
   Note: model.S(1658,1566) curated (PR #222)

74. PI 3,5-P2 phosphatase (1-18:0, 2-18:1), vacuolar membrane, EC 3.1.3.-
   H2O + 1-phosphatidyl-1D-myo-inositol 3,5-bisphosphate (1-18:0, 2-18:1) -> phosphate + 2 H+ + 1-phosphatidyl-1D-myo-inositol 3-phosphate (1-18:0, 2-18:1)  (vacuolar membrane)
   Genes: FAB1 and FIG4 and ATG18 and VAC7 and VAC14
   Evidence: PMID 22345606
   Note: model.S(1658,1896) curated (PR #222)

75. phosphatidylinositol 3-kinase (1-18:1, 2-18:1), vacuolar membrane, EC 2.7.1.137, 2.7.11.1
   H+ + ATP + 1-phosphatidyl-1D-myo-inositol (1-18:1, 2-18:1) -> ADP + 1-phosphatidyl-1D-myo-inositol 3-phosphate (1-18:1, 2-18:1)  (vacuolar membrane)
   Genes: (VPS15 and VPS34) or (VPS15 and VPS34 and VPS30 and VPS38) or (VPS15 and VPS34 and ATG14 and VPS30 and ATG38)
   Evidence: PMID 22345606
   Note: model.S(1658,1543) curated (PR #222)

76. PI 3-P 5-kinase (1-18:1, 2-18:1), vacuolar membrane, EC 2.7.1.150
   H+ + ATP + 1-phosphatidyl-1D-myo-inositol 3-phosphate (1-18:1, 2-18:1) -> ADP + 1-phosphatidyl-1D-myo-inositol 3,5-bisphosphate (1-18:1, 2-18:1)  (vacuolar membrane)
   Genes: FAB1
   Evidence: PMID 22345606
   Note: model.S(1658,1567) curated (PR #222)

77. PI 3,5-P2 phosphatase (1-18:1, 2-18:1), vacuolar membrane, EC 3.1.3.-
   H2O + 1-phosphatidyl-1D-myo-inositol 3,5-bisphosphate (1-18:1, 2-18:1) -> phosphate + 2 H+ + 1-phosphatidyl-1D-myo-inositol 3-phosphate (1-18:1, 2-18:1)  (vacuolar membrane)
   Genes: FAB1 and FIG4 and ATG18 and VAC7 and VAC14
   Evidence: PMID 22345606
   Note: model.S(1658,1897) curated (PR #222)

78. PI 4,5-P2 phospholipase C (1-16:0, 2-16:1), cytoplasm, EC 3.1.4.11
   H2O + 1-phosphatidyl-1D-myo-inositol 4,5-bisphosphate (1-16:0, 2-16:1) -> 6 H+ + diglyceride (1-16:0, 2-16:1) + 1D-myo-inositol 1,4,5-trisphosphate  (cytoplasm)
   Genes: PLC1
   Evidence: PMID 17382260
   Note: model.S(601,1756) curated (PR #222)

79. PI 4,5-P2 phospholipase C (1-16:1, 2-16:1), cytoplasm, EC 3.1.4.11
   H2O + 1-phosphatidyl-1D-myo-inositol 4,5-bisphosphate (1-16:1, 2-16:1) -> 6 H+ + 1D-myo-inositol 1,4,5-trisphosphate + diglyceride (1-16:1, 2-16:1)  (cytoplasm)
   Genes: PLC1
   Evidence: PMID 17382260
   Note: model.S(601,1757) curated (PR #222)

80. PI 4,5-P2 phospholipase C (1-18:0, 2-16:1), cytoplasm, EC 3.1.4.11
   H2O + 1-phosphatidyl-1D-myo-inositol 4,5-bisphosphate (1-18:0, 2-16:1) -> 6 H+ + 1D-myo-inositol 1,4,5-trisphosphate + diglyceride (1-18:0, 2-16:1)  (cytoplasm)
   Genes: PLC1
   Evidence: PMID 17382260
   Note: model.S(601,1758) curated (PR #222)

81. PI 4,5-P2 phospholipase C (1-18:1, 2-16:1), cytoplasm, EC 3.1.4.11
   H2O + 1-phosphatidyl-1D-myo-inositol 4,5-bisphosphate (1-18:1, 2-16:1) -> 6 H+ + 1D-myo-inositol 1,4,5-trisphosphate + diglyceride (1-18:1, 2-16:1)  (cytoplasm)
   Genes: PLC1
   Evidence: PMID 17382260
   Note: model.S(601,1759) curated (PR #222)

82. PI 4,5-P2 phospholipase C (1-16:0, 2-18:1), cytoplasm, EC 3.1.4.11
   H2O + 1-phosphatidyl-1D-myo-inositol 4,5-bisphosphate (1-16:0, 2-18:1) -> 6 H+ + 1D-myo-inositol 1,4,5-trisphosphate + diglyceride (1-16:0, 2-18:1)  (cytoplasm)
   Genes: PLC1
   Evidence: PMID 17382260
   Note: model.S(601,1760) curated (PR #222)

83. PI 4,5-P2 phospholipase C (1-16:1, 2-18:1), cytoplasm, EC 3.1.4.11
   H2O + 1-phosphatidyl-1D-myo-inositol 4,5-bisphosphate (1-16:1, 2-18:1) -> 6 H+ + 1D-myo-inositol 1,4,5-trisphosphate + diglyceride (1-16:1, 2-18:1)  (cytoplasm)
   Genes: PLC1
   Evidence: PMID 17382260
   Note: model.S(601,1761) curated (PR #222)

84. PI 4,5-P2 phospholipase C (1-18:0, 2-18:1), cytoplasm, EC 3.1.4.11
   H2O + 1-phosphatidyl-1D-myo-inositol 4,5-bisphosphate (1-18:0, 2-18:1) -> 6 H+ + 1D-myo-inositol 1,4,5-trisphosphate + diglyceride (1-18:0, 2-18:1)  (cytoplasm)
   Genes: PLC1
   Evidence: PMID 17382260
   Note: model.S(601,1762) curated (PR #222)

85. PI 4,5-P2 phospholipase C (1-18:1, 2-18:1), cytoplasm, EC 3.1.4.11
   H2O + 1-phosphatidyl-1D-myo-inositol 4,5-bisphosphate (1-18:1, 2-18:1) -> 6 H+ + 1D-myo-inositol 1,4,5-trisphosphate + diglyceride (1-18:1, 2-18:1)  (cytoplasm)
   Genes: PLC1
   Evidence: PMID 17382260
   Note: model.S(601,1763) curated (PR #222)

86. PI 3-P phosphatase (1-16:0, 2-16:1), ER membrane, EC 3.1.3.-
   H2O + 1-phosphatidyl-1D-myo-inositol 3-phosphate (1-16:0, 2-16:1) -> 2 H+ + phosphate + 1-phosphatidyl-1D-myo-inositol (1-16:0, 2-16:1)  (endoplasmic reticulum membrane)
   Genes: SAC1
   Evidence: PMID 22345606
   Note: model.S(1281,1802) curated (PR #222)

87. PI 3-P phosphatase (1-16:1, 2-16:1), ER membrane, EC 3.1.3.-
   H2O + 1-phosphatidyl-1D-myo-inositol 3-phosphate (1-16:1, 2-16:1) -> 2 H+ + phosphate + 1-phosphatidyl-1D-myo-inositol (1-16:1, 2-16:1)  (endoplasmic reticulum membrane)
   Genes: SAC1
   Evidence: PMID 22345606
   Note: model.S(1281,1803) curated (PR #222)

88. PI 3-P phosphatase (1-18:0, 2-16:1), ER membrane, EC 3.1.3.-
   H2O + 1-phosphatidyl-1D-myo-inositol 3-phosphate (1-18:0, 2-16:1) -> 2 H+ + phosphate + 1-phosphatidyl-1D-myo-inositol (1-18:0, 2-16:1)  (endoplasmic reticulum membrane)
   Genes: SAC1
   Evidence: PMID 22345606
   Note: model.S(1281,1804) curated (PR #222)

89. PI 3-P phosphatase (1-18:1, 2-16:1), ER membrane, EC 3.1.3.-
   H2O + 1-phosphatidyl-1D-myo-inositol 3-phosphate (1-18:1, 2-16:1) -> 2 H+ + phosphate + 1-phosphatidyl-1D-myo-inositol (1-18:1, 2-16:1)  (endoplasmic reticulum membrane)
   Genes: SAC1
   Evidence: PMID 22345606
   Note: model.S(1281,1805) curated (PR #222)

90. PI 3-P phosphatase (1-16:0, 2-18:1), ER membrane, EC 3.1.3.-
   H2O + 1-phosphatidyl-1D-myo-inositol 3-phosphate (1-16:0, 2-18:1) -> 2 H+ + phosphate + 1-phosphatidyl-1D-myo-inositol (1-16:0, 2-18:1)  (endoplasmic reticulum membrane)
   Genes: SAC1
   Evidence: PMID 22345606
   Note: model.S(1281,1806) curated (PR #222)

91. PI 3-P phosphatase (1-16:1, 2-18:1), ER membrane, EC 3.1.3.-
   H2O + 1-phosphatidyl-1D-myo-inositol 3-phosphate (1-16:1, 2-18:1) -> 2 H+ + phosphate + 1-phosphatidyl-1D-myo-inositol (1-16:1, 2-18:1)  (endoplasmic reticulum membrane)
   Genes: SAC1
   Evidence: PMID 22345606
   Note: model.S(1281,1807) curated (PR #222)

92. PI 3-P phosphatase (1-18:0, 2-18:1), ER membrane, EC 3.1.3.-
   H2O + 1-phosphatidyl-1D-myo-inositol 3-phosphate (1-18:0, 2-18:1) -> 2 H+ + phosphate + 1-phosphatidyl-1D-myo-inositol (1-18:0, 2-18:1)  (endoplasmic reticulum membrane)
   Genes: SAC1
   Evidence: PMID 22345606
   Note: model.S(1281,1808) curated (PR #222)

93. PI 3-P phosphatase (1-18:1, 2-18:1), ER membrane, EC 3.1.3.-
   H2O + 1-phosphatidyl-1D-myo-inositol 3-phosphate (1-18:1, 2-18:1) -> 2 H+ + phosphate + 1-phosphatidyl-1D-myo-inositol (1-18:1, 2-18:1)  (endoplasmic reticulum membrane)
   Genes: SAC1
   Evidence: PMID 22345606
   Note: model.S(1281,1809) curated (PR #222)

94. PI 3-P phosphatase (1-16:0, 2-16:1), Golgi membrane, EC 3.1.3.-
   H2O + 1-phosphatidyl-1D-myo-inositol 3-phosphate (1-16:0, 2-16:1) -> phosphate + 2 H+ + 1-phosphatidyl-1D-myo-inositol (1-16:0, 2-16:1)  (Golgi membrane)
   Genes: SAC1
   Evidence: PMID 22345606
   Note: model.S(1640,1810) curated (PR #222)

95. phosphatidylinositol 4-kinase (1-16:0, 2-16:1), Golgi membrane, EC 2.7.1.67
   H+ + 1-phosphatidyl-1D-myo-inositol (1-16:0, 2-16:1) + ATP -> ADP + 1-phosphatidyl-1D-myo-inositol 4-phosphate (1-16:0, 2-16:1)  (Golgi membrane)
   Genes: FRQ1 and PIK1
   Evidence: PMID 22345606
   Note: model.S(1640,1520) curated (PR #222)

96. PI 4-P phosphatase (1-16:0, 2-16:1), Golgi membrane, EC 3.1.3.-
   H2O + 1-phosphatidyl-1D-myo-inositol 4-phosphate (1-16:0, 2-16:1) -> phosphate + 2 H+ + 1-phosphatidyl-1D-myo-inositol (1-16:0, 2-16:1)  (Golgi membrane)
   Genes: SAC1
   Evidence: PMID 22345606
   Note: model.S(1640,1842) curated (PR #222)

97. PI 3-P phosphatase (1-16:1, 2-16:1), Golgi membrane, EC 3.1.3.-
   H2O + 1-phosphatidyl-1D-myo-inositol 3-phosphate (1-16:1, 2-16:1) -> phosphate + 2 H+ + 1-phosphatidyl-1D-myo-inositol (1-16:1, 2-16:1)  (Golgi membrane)
   Genes: SAC1
   Evidence: PMID 22345606
   Note: model.S(1640,1811) curated (PR #222)

98. phosphatidylinositol 4-kinase (1-16:1, 2-16:1), Golgi membrane, EC 2.7.1.67
   H+ + ATP + 1-phosphatidyl-1D-myo-inositol (1-16:1, 2-16:1) -> ADP + 1-phosphatidyl-1D-myo-inositol 4-phosphate (1-16:1, 2-16:1)  (Golgi membrane)
   Genes: FRQ1 and PIK1
   Evidence: PMID 22345606
   Note: model.S(1640,1521) curated (PR #222)

99. PI 4-P phosphatase (1-16:1, 2-16:1), Golgi membrane, EC 3.1.3.-
   H2O + 1-phosphatidyl-1D-myo-inositol 4-phosphate (1-16:1, 2-16:1) -> phosphate + 2 H+ + 1-phosphatidyl-1D-myo-inositol (1-16:1, 2-16:1)  (Golgi membrane)
   Genes: SAC1
   Evidence: PMID 22345606
   Note: model.S(1640,1843) curated (PR #222)

100. PI 3-P phosphatase (1-18:0, 2-16:1), Golgi membrane, EC 3.1.3.-
   H2O + 1-phosphatidyl-1D-myo-inositol 3-phosphate (1-18:0, 2-16:1) -> phosphate + 2 H+ + 1-phosphatidyl-1D-myo-inositol (1-18:0, 2-16:1)  (Golgi membrane)
   Genes: SAC1
   Evidence: PMID 22345606
   Note: model.S(1640,1812) curated (PR #222)

101. phosphatidylinositol 4-kinase (1-18:0, 2-16:1), Golgi membrane, EC 2.7.1.67
   H+ + ATP + 1-phosphatidyl-1D-myo-inositol (1-18:0, 2-16:1) -> ADP + 1-phosphatidyl-1D-myo-inositol 4-phosphate (1-18:0, 2-16:1)  (Golgi membrane)
   Genes: FRQ1 and PIK1
   Evidence: PMID 22345606
   Note: model.S(1640,1522) curated (PR #222)

102. PI 4-P phosphatase (1-18:0, 2-16:1), Golgi membrane, EC 3.1.3.-
   H2O + 1-phosphatidyl-1D-myo-inositol 4-phosphate (1-18:0, 2-16:1) -> phosphate + 2 H+ + 1-phosphatidyl-1D-myo-inositol (1-18:0, 2-16:1)  (Golgi membrane)
   Genes: SAC1
   Evidence: PMID 22345606
   Note: model.S(1640,1844) curated (PR #222)

103. PI 3-P phosphatase (1-18:1, 2-16:1), Golgi membrane, EC 3.1.3.-
   H2O + 1-phosphatidyl-1D-myo-inositol 3-phosphate (1-18:1, 2-16:1) -> phosphate + 2 H+ + 1-phosphatidyl-1D-myo-inositol (1-18:1, 2-16:1)  (Golgi membrane)
   Genes: SAC1
   Evidence: PMID 22345606
   Note: model.S(1640,1813) curated (PR #222)

104. phosphatidylinositol 4-kinase (1-18:1, 2-16:1), Golgi membrane, EC 2.7.1.67
   H+ + ATP + 1-phosphatidyl-1D-myo-inositol (1-18:1, 2-16:1) -> ADP + 1-phosphatidyl-1D-myo-inositol 4-phosphate (1-18:1, 2-16:1)  (Golgi membrane)
   Genes: FRQ1 and PIK1
   Evidence: PMID 22345606
   Note: model.S(1640,1523) curated (PR #222)

105. PI 4-P phosphatase (1-18:1, 2-16:1), Golgi membrane, EC 3.1.3.-
   H2O + 1-phosphatidyl-1D-myo-inositol 4-phosphate (1-18:1, 2-16:1) -> phosphate + 2 H+ + 1-phosphatidyl-1D-myo-inositol (1-18:1, 2-16:1)  (Golgi membrane)
   Genes: SAC1
   Evidence: PMID 22345606
   Note: model.S(1640,1845) curated (PR #222)

106. PI 3-P phosphatase (1-16:0, 2-18:1), Golgi membrane, EC 3.1.3.-
   H2O + 1-phosphatidyl-1D-myo-inositol 3-phosphate (1-16:0, 2-18:1) -> phosphate + 2 H+ + 1-phosphatidyl-1D-myo-inositol (1-16:0, 2-18:1)  (Golgi membrane)
   Genes: SAC1
   Evidence: PMID 22345606
   Note: model.S(1640,1814) curated (PR #222)

107. phosphatidylinositol 4-kinase (1-16:0, 2-18:1), Golgi membrane, EC 2.7.1.67
   H+ + ATP + 1-phosphatidyl-1D-myo-inositol (1-16:0, 2-18:1) -> ADP + 1-phosphatidyl-1D-myo-inositol 4-phosphate (1-16:0, 2-18:1)  (Golgi membrane)
   Genes: FRQ1 and PIK1
   Evidence: PMID 22345606
   Note: model.S(1640,1524) curated (PR #222)

108. PI 4-P phosphatase (1-16:0, 2-18:1), Golgi membrane, EC 3.1.3.-
   H2O + 1-phosphatidyl-1D-myo-inositol 4-phosphate (1-16:0, 2-18:1) -> phosphate + 2 H+ + 1-phosphatidyl-1D-myo-inositol (1-16:0, 2-18:1)  (Golgi membrane)
   Genes: SAC1
   Evidence: PMID 22345606
   Note: model.S(1640,1846) curated (PR #222)

109. PI 3-P phosphatase (1-16:1, 2-18:1), Golgi membrane, EC 3.1.3.-
   H2O + 1-phosphatidyl-1D-myo-inositol 3-phosphate (1-16:1, 2-18:1) -> phosphate + 2 H+ + 1-phosphatidyl-1D-myo-inositol (1-16:1, 2-18:1)  (Golgi membrane)
   Genes: SAC1
   Evidence: PMID 22345606
   Note: model.S(1640,1815) curated (PR #222)

Subsystem: Inositol phosphate metabolism